Pyramidobacter piscolens W5455 (cgj-tang/MAMBO_MCMC_run): Exchange and demand reactions
Organism: Pyramidobacter piscolens W5455
150 reactions.

Boundary reactions, extracellular, both ways: meso-2,6-Diaminoheptanedioate; 2-Demethylmenaquinone 8; 2-Oxobutanoate; 3-methyl-2-oxopentanoate; 4-Aminobenzoate; acetate; N-acetyl-D-glucosamine; Adenine; Adenosylcobalamin; L-alanine; AMP; L-argininium(1+); L-asparagine; L-aspartate(1-); Biotin; calcium(2+); Cob(I)alamin; L-cysteinylglycine; Citrate; Chloride; Co2+; cytosine; Cu2+; L-cysteine; Cytidine; 2-deoxyadenosine; Deoxycytidine; Deoxyguanosine; 2-deoxy-D-ribose; Fe2+; Fe3+; Folate; Formate; D-Fructose; Fumarate; D-Glucosamine; D-glucose; L-glutamine; L-glutamate(1-); Glycine; Glycerol; Guanine; proton; Water; L-histidine; Hypoxanthine; L-isoleucine; potassium; L-leucine; L-lysinium(1+); Maltose; D-Mannose; L-methionine; L-Methionine Sulfoxide; magnesium; Mn2+; D-Mannitol; Menaquinone 8; Sodium; Nicotinate; octadecanoate (n-C18:0); Ornithine; L-phenylalanine; Protoheme; hydrogenphosphate; (R)-Pantothenate; L-proline; Putrescine; Pyridoxamine; Pyridoxal; Pyridoxine; Ubiquinone-8; D-ribose; Riboflavin; L-serine; Siroheme; sulfate; Spermidine; Sucrose; Thiamin; L-threonine; Thymidine; Trehalose; L-tryptophan; tetradecanoate (n-C14:0); L-tyrosine; uracil; Uridine; L-valine; Xanthine; aldehydo-D-xylose; Zinc.

Boundary reactions, extracellular, leaves the system: 2-Dehydro-3-deoxy-D-gluconate; L-cysteate(1-); acetoacetate; acetaldehyde; L-alanyl-L-aspartate; L-alanyl-L-glutamine; L-alanyl-L-glutamate; L-alanylglycine; L-alanyl-L-histidine; L-alanyl-L-leucine; L-alanyl-L-threonine; Allantoin; Arbutin; Arsenobetaine; (R)-3-hydroxybutyrate; butyrate; butanesulfonate; Cob(II)alamin; Cadmium; carbon dioxide; chromate; ethanesulfonate; galactitol; glycolaldehyde; Glycyl-L-asparagine; Glycyl-L-aspartate; glycine betaine; Gly-Cys; Glycyl-L-glutamine; Glycyl-L-glutamate; Glycylleucine; Glycyl-L-methionine; Glycylphenylalanine; Glycylproline; Glycyl-L-tyrosine; hexanesulfonate; Hg2+; Inosine; Isethionic acid; Isobutyrate, 2-Methylpropanoate; (S)-lactate; D-Methionine; L-methionyl-L-alanine; L-methionine-R-sulfoxide; 3-(n-Morpholino)Propanesulfonic Acid; methanesulfonate; Ammonium; Nitrate; O2; phenylacetate; propionate; Salicin; D-glucitol; Succinate; sulfoacetate; Taurine; thiosulfate(2-).

Boundary reactions, cytosol, leaves the system: Produced biomass.